One subsystem of Path2Models BMID000000142587, a genome-scale metabolic model of Francisella cf. novicida (strain 3523): 5 reactions and 7 genes.
The model assigns no subsystems; reactions are grouped by the KEGG pathway of their KEGG reaction, so a group may be only a fragment of its pathway. Arrows are two-way because the pipeline did not curate directions.

1. R03898, EC 4.2.1.35
   H2O + citraconate(2-) ⇌ D-erythro-3-methylmalate(2-)  (intracellular)
   Genes: FN3523_0039 or FN3523_0040

2. (2R,3S)-3-methylmalate:NAD+ oxidoreductase, EC 1.1.1.85, 1.1.1.n5
   NADH(2-) + CO(2) + 2-oxobutanoate ⇌ D-erythro-3-methylmalate(2-) + NAD(+)  (intracellular)
   Genes: FN3523_0038

3. (R)-2-Methylmalate hydro-lyase, EC 4.2.1.35
   H2O + citraconate(2-) ⇌ D-citramalate(2-)  (intracellular)
   Genes: FN3523_0039 or FN3523_0040

4. pyruvate:pyruvate acetaldehydetransferase (decarboxylating), EC 2.2.1.6, 4.1.3.18
   H(+) + 2 pyruvate ⇌ CO(2) + 2-acetyllactate  (intracellular)
   Genes: FN3523_0836 or FN3523_0837

5. Itaconate:CoA ligase (ADP-forming), EC 6.2.1.5
   CoA + itaconate(2-) + ATP ⇌ itaconyl-CoA(5-) + ADP + phosphate  (intracellular)
   Genes: FN3523_0534 or FN3523_0535

Subsystem: C5-Branched dibasic acid metabolism